Reactions with no subsystem in Saccharomyces cerevisiae S288C (part 56 of 132)
Subsystem of modelSCE_PH20 (edkerk/pcSecYeastSpecies), a genome-scale metabolic model of Saccharomyces cerevisiae S288C. It holds 21264 reactions and 874 genes.

reaction | equation | compartment | EC | gene rule | PMID
YER001W_GLNG_Golgi_N_linked_glycosylation_III_sec_MPoLII_complex: YER001W M8 GLNG Golgi N linked glycosylation III sec MPoLII complex | 120 GDP-alpha-D-mannose + YER001W_M8_GNG_G2 -> 120 GDP + YER001W_M8_GNG_G3 | Golgi | - | - | -
YER001W_GLNG_Golgi_N_linked_glycosylation_II_sec_Mnn1p_Mnn2p_Mnn5p_complex: YER001W M8 GLNG Golgi N linked glycosylation II sec Mnn1p Mnn2p Mnn5p complex | 4 GDP-alpha-D-mannose + YER001W_M8_GNG_G3 -> 4 GDP + YER001W_M8_GNG_G4 | Golgi | - | - | -
YER001W_Mature: YER001W_M8_GNG_G4 Mature | YER001W_M8_GNG_G4 -> YER001W_M8_GNG_G4_mature | Golgi | - | - | -
YER019C_A_misfold_ERAD_sec_Kar2p_complex: YER019C A ERAD misfold sec Kar2p complex | 2 H2O + 2 ATP + YER019C_A -> 2 H+ + 2 phosphate + 2 ADP + YER019C_A_misf | endoplasmic reticulum | - | - | -
YER019C_A_ERAD2B | YER019C_A_misf -> YER019C_A_misf_G1 | endoplasmic reticulum | - | - | -
YER019C_A_ERAD3B: YER019C_A_ER no real function3 | YER019C_A_misf_G1 -> YER019C_A_misf_G2 | endoplasmic reticulum | - | - | -
YER019C_A_ERAD4B: YER019C_A_ER no real function4 | YER019C_A_misf_G2 -> YER019C_A_misf_G3 | endoplasmic reticulum | - | - | -
YER019C_A_ERAD5B: YER019C A GPImisfoldII | YER019C_A_misf_G3 -> YER019C_A_misf_G4 | endoplasmic reticulum | - | - | -
YER019C_A_ERADM_sec_Cue1p_Ubc6p_Ubc7p_Hrd1p_Hrd3p_Der1p_complex: YER019C A sec Cue1p Ubc6p Ubc7p Hrd1p Hrd3p Der1p complex | YER019C_A_misf_G4 -> YER019C_A_misf_G5 | endoplasmic reticulum | - | - | -
YER019C_A_ERADM2_sec_Cue1p_Ubc6p_Ubc7p_Doa10p_complex | YER019C_A_misf_G4 -> YER019C_A_misf_G5 | endoplasmic reticulum | - | - | -
YER019C_A_cycle_accumulation | YER019C_A_misf -> YER019C_A_misf2 | endoplasmic reticulum | - | - | -
YER019C_A_cycle_accumulation_sec_acc_Kar2p_complex: YER019C A cycle accumulation sec acc kar2p complex | 20 H2O + 20 ATP + YER019C_A_misf2 -> 20 H+ + 20 phosphate + 20 ADP + YER019C_A_misfolding_acc | endoplasmic reticulum | - | - | -
YER019C_A_ERAD7C_sec_Dsk2p_Rad23p_Uba1p_complex: YER019C A ERAD sec Dsk2p Rad23p Uba1p complex | YER019C_A_misf_G6 -> YER019C_A_misfolding | cytoplasm | - | - | -
YER019C_A_degradation_misfolding_c | YER019C_A_misfolding -> YER019C_A_subunit | cytoplasm | - | - | -
r_YER019C_A_subunit_degradation | 114 H2O + 114 ATP + YER019C_A_subunit -> 114 H+ + 114 phosphate + 2 L-glutamate + 2 L-methionine + 7 L-alanine + 7 L-glutamine + 114 ADP + 2 L-aspartate + 7 L-glycine + 5 L-arginine + L-asparagine + 10 L-serine + 2 L-histidine + 7 L-isoleucine + 3 L-proline + 6 L-threonine + 2 L-tyrosine + 9 L-leucine + 6 L-lysine + 5 L-phenylalanine + 6 L-valine | cytoplasm | - | - | -
YER019C_A_COPII_TransM_ERGL1B_sec_Sec12p_Sar1p_Sec23p_Sec24p_Bet1p_Bos1p_complex: YER019C_A_COPII_TransM_ERGL1B_sec_Sec12p_Sar1p_Sec23p_Sec24p_Bet1p_Bos1p_complex Pre budding complex forming for soluble proteins | H2O + GTP + YER019C_A -> H+ + phosphate + GDP + YER019C_A_COP_coated | endoplasmic reticulum | - | - | -
YER019C_A_Mature: YER019C_A Mature | YER019C_A -> YER019C_A_mature | Golgi | - | - | -
YER083C_degradation_misfolding_c | YER083C_misfolding -> YER083C_subunit | cytoplasm | - | - | -
r_YER083C_subunit_degradation | 370 H2O + 370 ATP + YER083C_subunit -> 370 H+ + 370 phosphate + 10 L-glutamate + 6 L-methionine + 26 L-alanine + 13 L-glutamine + 370 ADP + 11 L-aspartate + 12 L-glycine + 10 L-arginine + 14 L-asparagine + 29 L-serine + 4 L-histidine + 14 L-isoleucine + 19 L-proline + 19 L-threonine + 5 L-tryptophan + 9 L-tyrosine + 43 L-leucine + 18 L-lysine + 11 L-phenylalanine + 13 L-valine | cytoplasm | - | - | -
YER083C_GLNG_Golgi_N_linked_glycosylation_I_sec_Och1p_complex: YER083C M8 GLNG Golgi N linked glycosylation I sec Och1p complex | 2 GDP-alpha-D-mannose + YER083C_M8 -> 2 GDP + YER083C_M8_GNG_G1 | Golgi | - | - | -
YER083C_GLNG_Golgi_N_linked_glycosylation_II_sec_MPOLI_complex: YER083C M8 GLNG Golgi N linked glycosylation II sec MPOLI complex | 18 GDP-alpha-D-mannose + YER083C_M8_GNG_G1 -> 18 GDP + YER083C_M8_GNG_G2 | Golgi | - | - | -
YER083C_GLNG_Golgi_N_linked_glycosylation_III_sec_MPoLII_complex: YER083C M8 GLNG Golgi N linked glycosylation III sec MPoLII complex | 60 GDP-alpha-D-mannose + YER083C_M8_GNG_G2 -> 60 GDP + YER083C_M8_GNG_G3 | Golgi | - | - | -
YER083C_GLNG_Golgi_N_linked_glycosylation_II_sec_Mnn1p_Mnn2p_Mnn5p_complex: YER083C M8 GLNG Golgi N linked glycosylation II sec Mnn1p Mnn2p Mnn5p complex | 2 GDP-alpha-D-mannose + YER083C_M8_GNG_G3 -> 2 GDP + YER083C_M8_GNG_G4 | Golgi | - | - | -
YER083C_Mature: YER083C_M8_GNG_G4 Mature | YER083C_M8_GNG_G4 -> YER083C_M8_GNG_G4_mature | Golgi | - | - | -
YER087C_B_misfold_ERAD_sec_Kar2p_complex: YER087C B ERAD misfold sec Kar2p complex | 2 H2O + 2 ATP + YER087C_B -> 2 H+ + 2 phosphate + 2 ADP + YER087C_B_misf | endoplasmic reticulum | - | - | -
YER087C_B_ERAD2B | YER087C_B_misf -> YER087C_B_misf_G1 | endoplasmic reticulum | - | - | -
YER087C_B_ERAD3B: YER087C_B_ER no real function3 | YER087C_B_misf_G1 -> YER087C_B_misf_G2 | endoplasmic reticulum | - | - | -
YER087C_B_ERAD4B: YER087C_B_ER no real function4 | YER087C_B_misf_G2 -> YER087C_B_misf_G3 | endoplasmic reticulum | - | - | -
YER087C_B_ERAD5B: YER087C B GPImisfoldII | YER087C_B_misf_G3 -> YER087C_B_misf_G4 | endoplasmic reticulum | - | - | -
YER087C_B_ERADM_sec_Cue1p_Ubc6p_Ubc7p_Hrd1p_Hrd3p_Der1p_complex: YER087C B sec Cue1p Ubc6p Ubc7p Hrd1p Hrd3p Der1p complex | YER087C_B_misf_G4 -> YER087C_B_misf_G5 | endoplasmic reticulum | - | - | -
YER087C_B_ERADM2_sec_Cue1p_Ubc6p_Ubc7p_Doa10p_complex | YER087C_B_misf_G4 -> YER087C_B_misf_G5 | endoplasmic reticulum | - | - | -
YER087C_B_cycle_accumulation | YER087C_B_misf -> YER087C_B_misf2 | endoplasmic reticulum | - | - | -
YER087C_B_cycle_accumulation_sec_acc_Kar2p_complex: YER087C B cycle accumulation sec acc kar2p complex | 20 H2O + 20 ATP + YER087C_B_misf2 -> 20 H+ + 20 phosphate + 20 ADP + YER087C_B_misfolding_acc | endoplasmic reticulum | - | - | -
YER087C_B_ERAD7C_sec_Dsk2p_Rad23p_Uba1p_complex: YER087C B ERAD sec Dsk2p Rad23p Uba1p complex | YER087C_B_misf_G6 -> YER087C_B_misfolding | cytoplasm | - | - | -
YER087C_B_degradation_misfolding_c | YER087C_B_misfolding -> YER087C_B_subunit | cytoplasm | - | - | -
r_YER087C_B_subunit_degradation | 106 H2O + 106 ATP + YER087C_B_subunit -> 106 H+ + 106 phosphate + L-glutamate + 2 L-methionine + 7 L-alanine + 4 L-glutamine + 106 ADP + 2 L-aspartate + 6 L-glycine + 3 L-arginine + 4 L-asparagine + 10 L-serine + L-histidine + 4 L-isoleucine + 5 L-proline + 4 L-threonine + L-tyrosine + 8 L-leucine + 8 L-lysine + 4 L-phenylalanine + 9 L-valine | cytoplasm | - | - | -
YER087C_B_COPII_TransM_ERGL1B_sec_Sec12p_Sar1p_Sec23p_Sec24p_Bet1p_Bos1p_complex: YER087C_B_COPII_TransM_ERGL1B_sec_Sec12p_Sar1p_Sec23p_Sec24p_Bet1p_Bos1p_complex Pre budding complex forming for soluble proteins | H2O + GTP + YER087C_B -> H+ + phosphate + GDP + YER087C_B_COP_coated | endoplasmic reticulum | - | - | -
YER087C_B_Mature: YER087C_B Mature | YER087C_B -> YER087C_B_mature | Golgi | - | - | -
YER100W_misfold_ERAD_sec_Kar2p_complex: YER100W ERAD misfold sec Kar2p complex | 6 H2O + 6 ATP + YER100W -> 6 H+ + 6 phosphate + 6 ADP + YER100W_misf | endoplasmic reticulum | - | - | -
YER100W_ERAD2B | YER100W_misf -> YER100W_misf_G1 | endoplasmic reticulum | - | - | -
YER100W_ERAD3B: YER100W_ER no real function3 | YER100W_misf_G1 -> YER100W_misf_G2 | endoplasmic reticulum | - | - | -
YER100W_ERAD4B: YER100W_ER no real function4 | YER100W_misf_G2 -> YER100W_misf_G3 | endoplasmic reticulum | - | - | -
YER100W_ERAD5B: YER100W_GPImisfoldII | YER100W_misf_G3 -> YER100W_misf_G4 | endoplasmic reticulum | - | - | -
YER100W_ERADM_sec_Cue1p_Ubc6p_Ubc7p_Hrd1p_Hrd3p_Der1p_complex: YER100W sec Cue1p Ubc6p Ubc7p Hrd1p Hrd3p Der1p complex | YER100W_misf_G4 -> YER100W_misf_G5 | endoplasmic reticulum | - | - | -
YER100W_ERADM2_sec_Cue1p_Ubc6p_Ubc7p_Doa10p_complex | YER100W_misf_G4 -> YER100W_misf_G5 | endoplasmic reticulum | - | - | -
YER100W_cycle_accumulation | YER100W_misf -> YER100W_misf2 | endoplasmic reticulum | - | - | -
YER100W_cycle_accumulation_sec_acc_Kar2p_complex: YER100W cycle accumulation sec acc kar2p complex | 60 H2O + 60 ATP + YER100W_misf2 -> 60 H+ + 60 phosphate + 60 ADP + YER100W_misfolding_acc | endoplasmic reticulum | - | - | -
YER100W_ERAD7C_sec_Dsk2p_Rad23p_Uba1p_complex: YER100W ERAD sec Dsk2p Rad23p Uba1p complex | YER100W_misf_G6 -> YER100W_misfolding | cytoplasm | - | - | -
YER100W_degradation_misfolding_c | YER100W_misfolding -> YER100W_subunit | cytoplasm | - | - | -
r_YER100W_subunit_degradation | 325 H2O + 325 ATP + YER100W_subunit -> 325 H+ + 325 phosphate + 19 L-glutamate + 8 L-methionine + 14 L-alanine + 7 L-glutamine + 325 ADP + 15 L-aspartate + 13 L-glycine + 11 L-arginine + 15 L-asparagine + 17 L-serine + L-cysteine + 5 L-histidine + 16 L-isoleucine + 18 L-proline + 21 L-threonine + 3 L-tryptophan + 10 L-tyrosine + 20 L-leucine + 19 L-lysine + 10 L-phenylalanine + 9 L-valine | cytoplasm | - | - | -
YER100W_COPII_TransM_ERGL1B_sec_Sec12p_Sar1p_Sec23p_Sec24p_Bet1p_Bos1p_complex: YER100W_COPII_TransM_ERGL1B_sec_Sec12p_Sar1p_Sec23p_Sec24p_Bet1p_Bos1p_complex Pre budding complex forming for soluble proteins | H2O + GTP + YER100W -> H+ + phosphate + GDP + YER100W_COP_coated | endoplasmic reticulum | - | - | -
YER100W_Mature: YER100W Mature | YER100W -> YER100W_mature | Golgi | - | - | -
YFL025C_GPIRI_sec_GPIR_complex: YFL025C_GPI_the luminal part of the protein is attached to a GPI anchor via a phosphoethanolaminethe luminal part of the protein is attached to a GPI anchor via a phosphoethanolamine_GPIR_complex | 6-O-2-O-((2-aminoethyl)phosphoryl)-alpha-D-mannosyl-(1-2)-{alpha-D-mannosyl-2-O-((2-aminoethyl)phosphoryl)-(1-2)-alpha-D-mannosyl-(1-6)-2-O-((2-aminoethyl)phosphoryl)-alpha-D-mannosyl-(1-4)-alpha-D-glucosaminyl}-O-acyl-1-phosphatidyl-1D-myo-inositol + YFL025C -> H2O + YFL025C_GPI_G1 | endoplasmic reticulum | - | - | -
YFL025C_GPIRIII_sec_Per1p_complex: YFL025C_GPI_removal of the unsaturated acyl chain at the sn-2 position of diacylglycerol to form lyso-GPI_Per1p | H2O + YFL025C_GPI_G2 -> oleate + YFL025C_GPI_G3 | endoplasmic reticulum | - | - | -
YFL025C_GPIRIV_sec_Gup1p_complex: YFL025C_GPI_C26 saturated acyl chain is transferred to the sn-2 position_Gup1p | hexacosanoyl-CoA + YFL025C_GPI_G3 -> H+ + CoA + YFL025C_GPI_G4 | endoplasmic reticulum | - | - | -
YFL025C_degradation_misfolding_c | YFL025C_misfolding -> YFL025C_subunit | cytoplasm | - | - | -
r_YFL025C_subunit_degradation | 1337 H2O + 1337 ATP + YFL025C_subunit -> 1337 H+ + 1337 phosphate + 51 L-glutamate + 26 L-methionine + 52 L-alanine + 32 L-glutamine + 1337 ADP + 47 L-aspartate + 41 L-glycine + 38 L-arginine + 66 L-asparagine + 90 L-serine + 9 L-cysteine + 24 L-histidine + 87 L-isoleucine + 46 L-proline + 53 L-threonine + 15 L-tryptophan + 43 L-tyrosine + 135 L-leucine + 51 L-lysine + 67 L-phenylalanine + 57 L-valine | cytoplasm | - | - | -
YFL025C_GLNG_Golgi_N_linked_glycosylation_I_sec_Och1p_complex: YFL025C GPI G6 M8 GLNG Golgi N linked glycosylation I sec Och1p complex | 11 GDP-alpha-D-mannose + YFL025C_GPI_G6_M8 -> 11 GDP + YFL025C_GPI_G6_M8_GNG_G1 | Golgi | - | - | -
YFL025C_GLNG_Golgi_N_linked_glycosylation_II_sec_MPOLI_complex: YFL025C GPI G6 M8 GLNG Golgi N linked glycosylation II sec MPOLI complex | 99 GDP-alpha-D-mannose + YFL025C_GPI_G6_M8_GNG_G1 -> 99 GDP + YFL025C_GPI_G6_M8_GNG_G2 | Golgi | - | - | -
YFL025C_GLNG_Golgi_N_linked_glycosylation_III_sec_MPoLII_complex: YFL025C GPI G6 M8 GLNG Golgi N linked glycosylation III sec MPoLII complex | 330 GDP-alpha-D-mannose + YFL025C_GPI_G6_M8_GNG_G2 -> 330 GDP + YFL025C_GPI_G6_M8_GNG_G3 | Golgi | - | - | -
YFL025C_GLNG_Golgi_N_linked_glycosylation_II_sec_Mnn1p_Mnn2p_Mnn5p_complex: YFL025C GPI G6 M8 GLNG Golgi N linked glycosylation II sec Mnn1p Mnn2p Mnn5p complex | 11 GDP-alpha-D-mannose + YFL025C_GPI_G6_M8_GNG_G3 -> 11 GDP + YFL025C_GPI_G6_M8_GNG_G4 | Golgi | - | - | -
YFL025C_Mature: YFL025C_GPI_G6_M8_GNG_G4 Mature | YFL025C_GPI_G6_M8_GNG_G4 -> YFL025C_GPI_G6_M8_GNG_G4_mature | Golgi | - | - | -
YFL038C_misfold_ERAD_sec_Kar2p_complex: YFL038C ERAD misfold sec Kar2p complex | 5 H2O + 5 ATP + YFL038C -> 5 H+ + 5 phosphate + 5 ADP + YFL038C_misf | endoplasmic reticulum | - | - | -
YFL038C_ERAD2B | YFL038C_misf -> YFL038C_misf_G1 | endoplasmic reticulum | - | - | -
YFL038C_ERAD3B: YFL038C_ER no real function3 | YFL038C_misf_G1 -> YFL038C_misf_G2 | endoplasmic reticulum | - | - | -
YFL038C_ERAD4B: YFL038C_ER no real function4 | YFL038C_misf_G2 -> YFL038C_misf_G3 | endoplasmic reticulum | - | - | -
YFL038C_ERAD5B: YFL038C_GPImisfoldII | YFL038C_misf_G3 -> YFL038C_misf_G4 | endoplasmic reticulum | - | - | -
YFL038C_ERADL_sec_Cue1p_Ubc6p_Ubc7p_Yos9p_Hrd1p_Hrd3p_Der1p_Usa1p_complex: YFL038C_Survaliancecplx formation of misfoled protein_Yos9p_Hrd3p_Hrd1p_Usa1p_Der1p | YFL038C_misf_G4 -> YFL038C_misf_G5 | endoplasmic reticulum | - | - | -
YFL038C_cycle_accumulation | YFL038C_misf -> YFL038C_misf2 | endoplasmic reticulum | - | - | -
YFL038C_cycle_accumulation_sec_acc_Kar2p_complex: YFL038C cycle accumulation sec acc kar2p complex | 50 H2O + 50 ATP + YFL038C_misf2 -> 50 H+ + 50 phosphate + 50 ADP + YFL038C_misfolding_acc | endoplasmic reticulum | - | - | -
YFL038C_ERAD7C_sec_Dsk2p_Rad23p_Uba1p_complex: YFL038C ERAD sec Dsk2p Rad23p Uba1p complex | YFL038C_misf_G6 -> YFL038C_misfolding | cytoplasm | - | - | -
YFL038C_degradation_misfolding_c | YFL038C_misfolding -> YFL038C_subunit | cytoplasm | - | - | -
r_YFL038C_subunit_degradation | 267 H2O + 267 ATP + YFL038C_subunit -> 267 H+ + 267 phosphate + 12 L-glutamate + 6 L-methionine + 8 L-alanine + 9 L-glutamine + 267 ADP + 17 L-aspartate + 15 L-glycine + 7 L-arginine + 12 L-asparagine + 15 L-serine + 4 L-cysteine + L-histidine + 11 L-isoleucine + L-proline + 18 L-threonine + 2 L-tryptophan + 9 L-tyrosine + 20 L-leucine + 18 L-lysine + 8 L-phenylalanine + 14 L-valine | cytoplasm | - | - | -
YFL038C_COPII_normal_ERGL1A_sec_Sec12p_Sar1p_Sec23p_Sec24p_Erv29p_Bet1p_Bos1p_complex: YFL038C_s_COPII_normal_ERGL1A_sec_Sec12p_Sar1p_Sec23p_Sec24p_Erv29p_Bet1p_Bos1p_complex Pre budding complex forming for soluble proteins | H2O + GTP + YFL038C -> H+ + phosphate + GDP + YFL038C_COP_coated | endoplasmic reticulum | - | - | -
YFL038C_Mature: YFL038C Mature | YFL038C -> YFL038C_mature | Golgi | - | - | -
YFR051C_misfold_ERAD_sec_Kar2p_complex: YFR051C ERAD misfold sec Kar2p complex | 14 H2O + 14 ATP + YFR051C -> 14 H+ + 14 phosphate + 14 ADP + YFR051C_misf | endoplasmic reticulum | - | - | -
YFR051C_ERAD2B | YFR051C_misf -> YFR051C_misf_G1 | endoplasmic reticulum | - | - | -
YFR051C_ERAD3B: YFR051C_ER no real function3 | YFR051C_misf_G1 -> YFR051C_misf_G2 | endoplasmic reticulum | - | - | -
YFR051C_ERAD4B: YFR051C_ER no real function4 | YFR051C_misf_G2 -> YFR051C_misf_G3 | endoplasmic reticulum | - | - | -
YFR051C_ERAD5B: YFR051C_GPImisfoldII | YFR051C_misf_G3 -> YFR051C_misf_G4 | endoplasmic reticulum | - | - | -
YFR051C_ERADL_sec_Cue1p_Ubc6p_Ubc7p_Yos9p_Hrd1p_Hrd3p_Der1p_Usa1p_complex: YFR051C_Survaliancecplx formation of misfoled protein_Yos9p_Hrd3p_Hrd1p_Usa1p_Der1p | YFR051C_misf_G4 -> YFR051C_misf_G5 | endoplasmic reticulum | - | - | -
YFR051C_cycle_accumulation | YFR051C_misf -> YFR051C_misf2 | endoplasmic reticulum | - | - | -
YFR051C_cycle_accumulation_sec_acc_Kar2p_complex: YFR051C cycle accumulation sec acc kar2p complex | 140 H2O + 140 ATP + YFR051C_misf2 -> 140 H+ + 140 phosphate + 140 ADP + YFR051C_misfolding_acc | endoplasmic reticulum | - | - | -
YFR051C_ERAD7C_sec_Dsk2p_Rad23p_Uba1p_complex: YFR051C ERAD sec Dsk2p Rad23p Uba1p complex | YFR051C_misf_G6 -> YFR051C_misfolding | cytoplasm | - | - | -
YFR051C_degradation_misfolding_c | YFR051C_misfolding -> YFR051C_subunit | cytoplasm | - | - | -
r_YFR051C_subunit_degradation | 709 H2O + 709 ATP + YFR051C_subunit -> 709 H+ + 709 phosphate + 42 L-glutamate + 13 L-methionine + 45 L-alanine + 25 L-glutamine + 709 ADP + 35 L-aspartate + 24 L-glycine + 25 L-arginine + 26 L-asparagine + 64 L-serine + L-cysteine + 14 L-histidine + 39 L-isoleucine + 24 L-proline + 29 L-threonine + 2 L-tryptophan + 16 L-tyrosine + 41 L-leucine + 28 L-lysine + 23 L-phenylalanine + 31 L-valine | cytoplasm | - | - | -
YFR051C_COPII_normal_ERGL1A_sec_Sec12p_Sar1p_Sec23p_Sec24p_Erv29p_Bet1p_Bos1p_complex: YFR051C_s_COPII_normal_ERGL1A_sec_Sec12p_Sar1p_Sec23p_Sec24p_Erv29p_Bet1p_Bos1p_complex Pre budding complex forming for soluble proteins | H2O + GTP + YFR051C -> H+ + phosphate + GDP + YFR051C_COP_coated | endoplasmic reticulum | - | - | -
YFR051C_Mature: YFR051C Mature | YFR051C -> YFR051C_mature | Golgi | - | - | -
YFR051C_transportFromGolgiToOthercompartment: YFR051C mature transportFromGolgiToOthercompartment | YFR051C_mature -> YFR051C_folding | Golgi | - | - | -
YGL020C_misfold_ERAD_sec_Kar2p_complex: YGL020C ERAD misfold sec Kar2p complex | 6 H2O + 6 ATP + YGL020C -> 6 H+ + 6 phosphate + 6 ADP + YGL020C_misf | endoplasmic reticulum | - | - | -
YGL020C_ERAD2B | YGL020C_misf -> YGL020C_misf_G1 | endoplasmic reticulum | - | - | -
YGL020C_ERAD3B: YGL020C_ER no real function3 | YGL020C_misf_G1 -> YGL020C_misf_G2 | endoplasmic reticulum | - | - | -
YGL020C_ERAD4B: YGL020C_ER no real function4 | YGL020C_misf_G2 -> YGL020C_misf_G3 | endoplasmic reticulum | - | - | -
YGL020C_ERAD5B: YGL020C_GPImisfoldII | YGL020C_misf_G3 -> YGL020C_misf_G4 | endoplasmic reticulum | - | - | -
YGL020C_ERADM_sec_Cue1p_Ubc6p_Ubc7p_Hrd1p_Hrd3p_Der1p_complex: YGL020C sec Cue1p Ubc6p Ubc7p Hrd1p Hrd3p Der1p complex | YGL020C_misf_G4 -> YGL020C_misf_G5 | endoplasmic reticulum | - | - | -
YGL020C_ERADM2_sec_Cue1p_Ubc6p_Ubc7p_Doa10p_complex | YGL020C_misf_G4 -> YGL020C_misf_G5 | endoplasmic reticulum | - | - | -
YGL020C_cycle_accumulation | YGL020C_misf -> YGL020C_misf2 | endoplasmic reticulum | - | - | -
YGL020C_cycle_accumulation_sec_acc_Kar2p_complex: YGL020C cycle accumulation sec acc kar2p complex | 60 H2O + 60 ATP + YGL020C_misf2 -> 60 H+ + 60 phosphate + 60 ADP + YGL020C_misfolding_acc | endoplasmic reticulum | - | - | -
YGL020C_ERAD7C_sec_Dsk2p_Rad23p_Uba1p_complex: YGL020C ERAD sec Dsk2p Rad23p Uba1p complex | YGL020C_misf_G6 -> YGL020C_misfolding | cytoplasm | - | - | -
YGL020C_degradation_misfolding_c | YGL020C_misfolding -> YGL020C_subunit | cytoplasm | - | - | -
r_YGL020C_subunit_degradation | 278 H2O + 278 ATP + YGL020C_subunit -> 278 H+ + 278 phosphate + 14 L-glutamate + 6 L-methionine + 15 L-alanine + 8 L-glutamine + 278 ADP + 10 L-aspartate + 8 L-glycine + 4 L-arginine + 12 L-asparagine + 17 L-serine + 6 L-histidine + 12 L-isoleucine + 7 L-proline + 9 L-threonine + 7 L-tryptophan + 6 L-tyrosine + 24 L-leucine + 24 L-lysine + 12 L-phenylalanine + 14 L-valine | cytoplasm | - | - | -
YGL020C_COPII_TransM_ERGL1B_sec_Sec12p_Sar1p_Sec23p_Sec24p_Bet1p_Bos1p_complex: YGL020C_COPII_TransM_ERGL1B_sec_Sec12p_Sar1p_Sec23p_Sec24p_Bet1p_Bos1p_complex Pre budding complex forming for soluble proteins | H2O + GTP + YGL020C -> H+ + phosphate + GDP + YGL020C_COP_coated | endoplasmic reticulum | - | - | -
YGL020C_Mature: YGL020C Mature | YGL020C -> YGL020C_mature | Golgi | - | - | -
YGL137W_misfold_ERAD_sec_Kar2p_complex: YGL137W ERAD misfold sec Kar2p complex | 22 H2O + 22 ATP + YGL137W -> 22 H+ + 22 phosphate + 22 ADP + YGL137W_misf | endoplasmic reticulum | - | - | -
YGL137W_ERAD2B | YGL137W_misf -> YGL137W_misf_G1 | endoplasmic reticulum | - | - | -
YGL137W_ERAD3B: YGL137W_ER no real function3 | YGL137W_misf_G1 -> YGL137W_misf_G2 | endoplasmic reticulum | - | - | -
YGL137W_ERAD4B: YGL137W_ER no real function4 | YGL137W_misf_G2 -> YGL137W_misf_G3 | endoplasmic reticulum | - | - | -
YGL137W_ERAD5B: YGL137W_GPImisfoldII | YGL137W_misf_G3 -> YGL137W_misf_G4 | endoplasmic reticulum | - | - | -
YGL137W_ERADL_sec_Cue1p_Ubc6p_Ubc7p_Yos9p_Hrd1p_Hrd3p_Der1p_Usa1p_complex: YGL137W_Survaliancecplx formation of misfoled protein_Yos9p_Hrd3p_Hrd1p_Usa1p_Der1p | YGL137W_misf_G4 -> YGL137W_misf_G5 | endoplasmic reticulum | - | - | -
YGL137W_cycle_accumulation | YGL137W_misf -> YGL137W_misf2 | endoplasmic reticulum | - | - | -
YGL137W_cycle_accumulation_sec_acc_Kar2p_complex: YGL137W cycle accumulation sec acc kar2p complex | 220 H2O + 220 ATP + YGL137W_misf2 -> 220 H+ + 220 phosphate + 220 ADP + YGL137W_misfolding_acc | endoplasmic reticulum | - | - | -
YGL137W_ERAD7C_sec_Dsk2p_Rad23p_Uba1p_complex: YGL137W ERAD sec Dsk2p Rad23p Uba1p complex | YGL137W_misf_G6 -> YGL137W_misfolding | cytoplasm | - | - | -
YGL137W_degradation_misfolding_c | YGL137W_misfolding -> YGL137W_subunit | cytoplasm | - | - | -
r_YGL137W_subunit_degradation | 1155 H2O + 1155 ATP + YGL137W_subunit -> 1155 H+ + 1155 phosphate + 77 L-glutamate + 9 L-methionine + 63 L-alanine + 28 L-glutamine + 1155 ADP + 61 L-aspartate + 63 L-glycine + 30 L-arginine + 52 L-asparagine + 66 L-serine + 6 L-cysteine + 14 L-histidine + 41 L-isoleucine + 32 L-proline + 55 L-threonine + 20 L-tryptophan + 33 L-tyrosine + 78 L-leucine + 51 L-lysine + 43 L-phenylalanine + 68 L-valine | cytoplasm | - | - | -
YGL137W_COPII_normal_ERGL1A_sec_Sec12p_Sar1p_Sec23p_Sec24p_Erv29p_Bet1p_Bos1p_complex: YGL137W_s_COPII_normal_ERGL1A_sec_Sec12p_Sar1p_Sec23p_Sec24p_Erv29p_Bet1p_Bos1p_complex Pre budding complex forming for soluble proteins | H2O + GTP + YGL137W -> H+ + phosphate + GDP + YGL137W_COP_coated | endoplasmic reticulum | - | - | -
YGL137W_Mature: YGL137W Mature | YGL137W -> YGL137W_mature | Golgi | - | - | -
YGL137W_transportFromGolgiToOthercompartment: YGL137W mature transportFromGolgiToOthercompartment | YGL137W_mature -> YGL137W_folding | Golgi | - | - | -
YGL200C_misfold_ERAD_sec_Kar2p_complex: YGL200C ERAD misfold sec Kar2p complex | 5 H2O + 5 ATP + YGL200C -> 5 H+ + 5 phosphate + 5 ADP + YGL200C_misf | endoplasmic reticulum | - | - | -
YGL200C_ERAD2B | YGL200C_misf -> YGL200C_misf_G1 | endoplasmic reticulum | - | - | -
YGL200C_ERAD3B: YGL200C_ER no real function3 | YGL200C_misf_G1 -> YGL200C_misf_G2 | endoplasmic reticulum | - | - | -
YGL200C_ERAD4B: YGL200C_ER no real function4 | YGL200C_misf_G2 -> YGL200C_misf_G3 | endoplasmic reticulum | - | - | -
YGL200C_ERAD5B: YGL200C_GPImisfoldII | YGL200C_misf_G3 -> YGL200C_misf_G4 | endoplasmic reticulum | - | - | -
YGL200C_ERADM_sec_Cue1p_Ubc6p_Ubc7p_Hrd1p_Hrd3p_Der1p_complex: YGL200C sec Cue1p Ubc6p Ubc7p Hrd1p Hrd3p Der1p complex | YGL200C_misf_G4 -> YGL200C_misf_G5 | endoplasmic reticulum | - | - | -
YGL200C_ERADM2_sec_Cue1p_Ubc6p_Ubc7p_Doa10p_complex | YGL200C_misf_G4 -> YGL200C_misf_G5 | endoplasmic reticulum | - | - | -
YGL200C_cycle_accumulation | YGL200C_misf -> YGL200C_misf2 | endoplasmic reticulum | - | - | -
YGL200C_cycle_accumulation_sec_acc_Kar2p_complex: YGL200C cycle accumulation sec acc kar2p complex | 50 H2O + 50 ATP + YGL200C_misf2 -> 50 H+ + 50 phosphate + 50 ADP + YGL200C_misfolding_acc | endoplasmic reticulum | - | - | -
YGL200C_ERAD7C_sec_Dsk2p_Rad23p_Uba1p_complex: YGL200C ERAD sec Dsk2p Rad23p Uba1p complex | YGL200C_misf_G6 -> YGL200C_misfolding | cytoplasm | - | - | -
YGL200C_degradation_misfolding_c | YGL200C_misfolding -> YGL200C_subunit | cytoplasm | - | - | -
r_YGL200C_subunit_degradation | 237 H2O + 237 ATP + YGL200C_subunit -> 237 H+ + 237 phosphate + 12 L-glutamate + L-methionine + 5 L-alanine + 7 L-glutamine + 237 ADP + 12 L-aspartate + 10 L-glycine + 13 L-arginine + 10 L-asparagine + 15 L-serine + 2 L-cysteine + 6 L-histidine + 11 L-isoleucine + 5 L-proline + 14 L-threonine + 2 L-tryptophan + 8 L-tyrosine + 16 L-leucine + 8 L-lysine + 12 L-phenylalanine + 15 L-valine | cytoplasm | - | - | -
YGL200C_COPII_TransM_ERGL1B_sec_Sec12p_Sar1p_Sec23p_Sec24p_Bet1p_Bos1p_complex: YGL200C_COPII_TransM_ERGL1B_sec_Sec12p_Sar1p_Sec23p_Sec24p_Bet1p_Bos1p_complex Pre budding complex forming for soluble proteins | H2O + GTP + YGL200C -> H+ + phosphate + GDP + YGL200C_COP_coated | endoplasmic reticulum | - | - | -
YGL200C_Mature: YGL200C Mature | YGL200C -> YGL200C_mature | Golgi | - | - | -
YGL226C_A_misfold_ERAD_sec_Kar2p_complex: YGL226C A ERAD misfold sec Kar2p complex | 2 H2O + 2 ATP + YGL226C_A -> 2 H+ + 2 phosphate + 2 ADP + YGL226C_A_misf | endoplasmic reticulum | - | - | -
YGL226C_A_ERAD2B | YGL226C_A_misf -> YGL226C_A_misf_G1 | endoplasmic reticulum | - | - | -
YGL226C_A_ERAD3B: YGL226C_A_ER no real function3 | YGL226C_A_misf_G1 -> YGL226C_A_misf_G2 | endoplasmic reticulum | - | - | -
YGL226C_A_ERAD4B: YGL226C_A_ER no real function4 | YGL226C_A_misf_G2 -> YGL226C_A_misf_G3 | endoplasmic reticulum | - | - | -
YGL226C_A_ERAD5B: YGL226C A GPImisfoldII | YGL226C_A_misf_G3 -> YGL226C_A_misf_G4 | endoplasmic reticulum | - | - | -
YGL226C_A_ERADM_sec_Cue1p_Ubc6p_Ubc7p_Hrd1p_Hrd3p_Der1p_complex: YGL226C A sec Cue1p Ubc6p Ubc7p Hrd1p Hrd3p Der1p complex | YGL226C_A_misf_G4 -> YGL226C_A_misf_G5 | endoplasmic reticulum | - | - | -
YGL226C_A_ERADM2_sec_Cue1p_Ubc6p_Ubc7p_Doa10p_complex | YGL226C_A_misf_G4 -> YGL226C_A_misf_G5 | endoplasmic reticulum | - | - | -
YGL226C_A_cycle_accumulation | YGL226C_A_misf -> YGL226C_A_misf2 | endoplasmic reticulum | - | - | -
YGL226C_A_cycle_accumulation_sec_acc_Kar2p_complex: YGL226C A cycle accumulation sec acc kar2p complex | 20 H2O + 20 ATP + YGL226C_A_misf2 -> 20 H+ + 20 phosphate + 20 ADP + YGL226C_A_misfolding_acc | endoplasmic reticulum | - | - | -
YGL226C_A_ERAD7C_sec_Dsk2p_Rad23p_Uba1p_complex: YGL226C A ERAD sec Dsk2p Rad23p Uba1p complex | YGL226C_A_misf_G6 -> YGL226C_A_misfolding | cytoplasm | - | - | -
YGL226C_A_degradation_misfolding_c | YGL226C_A_misfolding -> YGL226C_A_subunit | cytoplasm | - | - | -
r_YGL226C_A_subunit_degradation | 84 H2O + 84 ATP + YGL226C_A_subunit -> 84 H+ + 84 phosphate + L-methionine + 6 L-alanine + L-glutamine + 84 ADP + L-aspartate + 5 L-glycine + L-asparagine + 9 L-serine + L-cysteine + 5 L-isoleucine + L-proline + 5 L-threonine + 3 L-tyrosine + 9 L-leucine + 4 L-lysine + 7 L-phenylalanine + 7 L-valine | cytoplasm | - | - | -
YGL226C_A_COPII_TransM_ERGL1B_sec_Sec12p_Sar1p_Sec23p_Sec24p_Bet1p_Bos1p_complex: YGL226C_A_COPII_TransM_ERGL1B_sec_Sec12p_Sar1p_Sec23p_Sec24p_Bet1p_Bos1p_complex Pre budding complex forming for soluble proteins | H2O + GTP + YGL226C_A -> H+ + phosphate + GDP + YGL226C_A_COP_coated | endoplasmic reticulum | - | - | -
YGL226C_A_Mature: YGL226C_A Mature | YGL226C_A -> YGL226C_A_mature | Golgi | - | - | -
YGL226C_A_GLER3_Final_demand: YGL226C_A_mature_GLER3_final demand | YGL226C_A_mature -> YGL226C_A_folding | endoplasmic reticulum | - | - | -
YGR048W_misfold_ERAD_sec_Kar2p_complex: YGR048W ERAD misfold sec Kar2p complex | 9 H2O + 9 ATP + YGR048W -> 9 H+ + 9 phosphate + 9 ADP + YGR048W_misf | endoplasmic reticulum | - | - | -
YGR048W_ERAD2B | YGR048W_misf -> YGR048W_misf_G1 | endoplasmic reticulum | - | - | -
YGR048W_ERAD3B: YGR048W_ER no real function3 | YGR048W_misf_G1 -> YGR048W_misf_G2 | endoplasmic reticulum | - | - | -
YGR048W_ERAD4B: YGR048W_ER no real function4 | YGR048W_misf_G2 -> YGR048W_misf_G3 | endoplasmic reticulum | - | - | -
YGR048W_ERAD5B: YGR048W_GPImisfoldII | YGR048W_misf_G3 -> YGR048W_misf_G4 | endoplasmic reticulum | - | - | -
YGR048W_ERADL_sec_Cue1p_Ubc6p_Ubc7p_Yos9p_Hrd1p_Hrd3p_Der1p_Usa1p_complex: YGR048W_Survaliancecplx formation of misfoled protein_Yos9p_Hrd3p_Hrd1p_Usa1p_Der1p | YGR048W_misf_G4 -> YGR048W_misf_G5 | endoplasmic reticulum | - | - | -
YGR048W_cycle_accumulation | YGR048W_misf -> YGR048W_misf2 | endoplasmic reticulum | - | - | -
YGR048W_cycle_accumulation_sec_acc_Kar2p_complex: YGR048W cycle accumulation sec acc kar2p complex | 90 H2O + 90 ATP + YGR048W_misf2 -> 90 H+ + 90 phosphate + 90 ADP + YGR048W_misfolding_acc | endoplasmic reticulum | - | - | -
YGR048W_ERAD7C_sec_Dsk2p_Rad23p_Uba1p_complex: YGR048W ERAD sec Dsk2p Rad23p Uba1p complex | YGR048W_misf_G6 -> YGR048W_misfolding | cytoplasm | - | - | -
YGR048W_degradation_misfolding_c | YGR048W_misfolding -> YGR048W_subunit | cytoplasm | - | - | -
r_YGR048W_subunit_degradation | 469 H2O + 469 ATP + YGR048W_subunit -> 469 H+ + 469 phosphate + 24 L-glutamate + 12 L-methionine + 17 L-alanine + 17 L-glutamine + 469 ADP + 23 L-aspartate + 30 L-glycine + 11 L-arginine + 15 L-asparagine + 36 L-serine + 2 L-cysteine + 2 L-histidine + 22 L-isoleucine + 23 L-proline + 14 L-threonine + L-tryptophan + 7 L-tyrosine + 28 L-leucine + 34 L-lysine + 23 L-phenylalanine + 21 L-valine | cytoplasm | - | - | -
YGR048W_COPII_normal_ERGL1A_sec_Sec12p_Sar1p_Sec23p_Sec24p_Erv29p_Bet1p_Bos1p_complex: YGR048W_s_COPII_normal_ERGL1A_sec_Sec12p_Sar1p_Sec23p_Sec24p_Erv29p_Bet1p_Bos1p_complex Pre budding complex forming for soluble proteins | H2O + GTP + YGR048W -> H+ + phosphate + GDP + YGR048W_COP_coated | endoplasmic reticulum | - | - | -
YGR048W_Mature: YGR048W Mature | YGR048W -> YGR048W_mature | Golgi | - | - | -
YGR199W_degradation_misfolding_c | YGR199W_misfolding -> YGR199W_subunit | cytoplasm | - | - | -
r_YGR199W_subunit_degradation | 986 H2O + 986 ATP + YGR199W_subunit -> 986 H+ + 986 phosphate + 34 L-glutamate + 22 L-methionine + 32 L-alanine + 25 L-glutamine + 986 ADP + 37 L-aspartate + 46 L-glycine + 26 L-arginine + 35 L-asparagine + 57 L-serine + 13 L-cysteine + 26 L-histidine + 53 L-isoleucine + 30 L-proline + 48 L-threonine + 25 L-tryptophan + 43 L-tyrosine + 78 L-leucine + 37 L-lysine + 49 L-phenylalanine + 44 L-valine | cytoplasm | - | - | -
YGR199W_GLNG_Golgi_N_linked_glycosylation_I_sec_Och1p_complex: YGR199W M8 GLNG Golgi N linked glycosylation I sec Och1p complex | 3 GDP-alpha-D-mannose + YGR199W_M8 -> 3 GDP + YGR199W_M8_GNG_G1 | Golgi | - | - | -
YGR199W_GLNG_Golgi_N_linked_glycosylation_II_sec_MPOLI_complex: YGR199W M8 GLNG Golgi N linked glycosylation II sec MPOLI complex | 27 GDP-alpha-D-mannose + YGR199W_M8_GNG_G1 -> 27 GDP + YGR199W_M8_GNG_G2 | Golgi | - | - | -
YGR199W_GLNG_Golgi_N_linked_glycosylation_III_sec_MPoLII_complex: YGR199W M8 GLNG Golgi N linked glycosylation III sec MPoLII complex | 90 GDP-alpha-D-mannose + YGR199W_M8_GNG_G2 -> 90 GDP + YGR199W_M8_GNG_G3 | Golgi | - | - | -
YGR199W_GLNG_Golgi_N_linked_glycosylation_II_sec_Mnn1p_Mnn2p_Mnn5p_complex: YGR199W M8 GLNG Golgi N linked glycosylation II sec Mnn1p Mnn2p Mnn5p complex | 3 GDP-alpha-D-mannose + YGR199W_M8_GNG_G3 -> 3 GDP + YGR199W_M8_GNG_G4 | Golgi | - | - | -
YGR199W_Mature: YGR199W_M8_GNG_G4 Mature | YGR199W_M8_GNG_G4 -> YGR199W_M8_GNG_G4_mature | Golgi | - | - | -
YGR284C_misfold_ERAD_sec_Kar2p_complex: YGR284C ERAD misfold sec Kar2p complex | 8 H2O + 8 ATP + YGR284C -> 8 H+ + 8 phosphate + 8 ADP + YGR284C_misf | endoplasmic reticulum | - | - | -
YGR284C_ERAD2B | YGR284C_misf -> YGR284C_misf_G1 | endoplasmic reticulum | - | - | -
YGR284C_ERAD3B: YGR284C_ER no real function3 | YGR284C_misf_G1 -> YGR284C_misf_G2 | endoplasmic reticulum | - | - | -
YGR284C_ERAD4B: YGR284C_ER no real function4 | YGR284C_misf_G2 -> YGR284C_misf_G3 | endoplasmic reticulum | - | - | -
YGR284C_ERAD5B: YGR284C_GPImisfoldII | YGR284C_misf_G3 -> YGR284C_misf_G4 | endoplasmic reticulum | - | - | -
YGR284C_ERADM_sec_Cue1p_Ubc6p_Ubc7p_Hrd1p_Hrd3p_Der1p_complex: YGR284C sec Cue1p Ubc6p Ubc7p Hrd1p Hrd3p Der1p complex | YGR284C_misf_G4 -> YGR284C_misf_G5 | endoplasmic reticulum | - | - | -
YGR284C_ERADM2_sec_Cue1p_Ubc6p_Ubc7p_Doa10p_complex | YGR284C_misf_G4 -> YGR284C_misf_G5 | endoplasmic reticulum | - | - | -
YGR284C_cycle_accumulation | YGR284C_misf -> YGR284C_misf2 | endoplasmic reticulum | - | - | -
YGR284C_cycle_accumulation_sec_acc_Kar2p_complex: YGR284C cycle accumulation sec acc kar2p complex | 80 H2O + 80 ATP + YGR284C_misf2 -> 80 H+ + 80 phosphate + 80 ADP + YGR284C_misfolding_acc | endoplasmic reticulum | - | - | -
YGR284C_ERAD7C_sec_Dsk2p_Rad23p_Uba1p_complex: YGR284C ERAD sec Dsk2p Rad23p Uba1p complex | YGR284C_misf_G6 -> YGR284C_misfolding | cytoplasm | - | - | -
YGR284C_degradation_misfolding_c | YGR284C_misfolding -> YGR284C_subunit | cytoplasm | - | - | -
r_YGR284C_subunit_degradation | 403 H2O + 403 ATP + YGR284C_subunit -> 403 H+ + 403 phosphate + 7 L-glutamate + 8 L-methionine + 15 L-alanine + 11 L-glutamine + 403 ADP + 7 L-aspartate + 25 L-glycine + 9 L-arginine + 17 L-asparagine + 29 L-serine + 3 L-cysteine + 2 L-histidine + 25 L-isoleucine + 7 L-proline + 19 L-threonine + 5 L-tryptophan + 18 L-tyrosine + 34 L-leucine + 20 L-lysine + 28 L-phenylalanine + 22 L-valine | cytoplasm | - | - | -
YGR284C_COPII_TransM_ERGL1B_sec_Sec12p_Sar1p_Sec23p_Sec24p_Bet1p_Bos1p_complex: YGR284C_COPII_TransM_ERGL1B_sec_Sec12p_Sar1p_Sec23p_Sec24p_Bet1p_Bos1p_complex Pre budding complex forming for soluble proteins | H2O + GTP + YGR284C -> H+ + phosphate + GDP + YGR284C_COP_coated | endoplasmic reticulum | - | - | -
YGR284C_Mature: YGR284C Mature | YGR284C -> YGR284C_mature | Golgi | - | - | -
YHR108W_misfold_ERAD_sec_Kar2p_complex: YHR108W ERAD misfold sec Kar2p complex | 15 H2O + 15 ATP + YHR108W -> 15 H+ + 15 phosphate + 15 ADP + YHR108W_misf | endoplasmic reticulum | - | - | -
YHR108W_ERAD2B | YHR108W_misf -> YHR108W_misf_G1 | endoplasmic reticulum | - | - | -
YHR108W_ERAD3B: YHR108W_ER no real function3 | YHR108W_misf_G1 -> YHR108W_misf_G2 | endoplasmic reticulum | - | - | -
YHR108W_ERAD4B: YHR108W_ER no real function4 | YHR108W_misf_G2 -> YHR108W_misf_G3 | endoplasmic reticulum | - | - | -
YHR108W_ERAD5B: YHR108W_GPImisfoldII | YHR108W_misf_G3 -> YHR108W_misf_G4 | endoplasmic reticulum | - | - | -
YHR108W_ERADL_sec_Cue1p_Ubc6p_Ubc7p_Yos9p_Hrd1p_Hrd3p_Der1p_Usa1p_complex: YHR108W_Survaliancecplx formation of misfoled protein_Yos9p_Hrd3p_Hrd1p_Usa1p_Der1p | YHR108W_misf_G4 -> YHR108W_misf_G5 | endoplasmic reticulum | - | - | -
YHR108W_cycle_accumulation | YHR108W_misf -> YHR108W_misf2 | endoplasmic reticulum | - | - | -
YHR108W_cycle_accumulation_sec_acc_Kar2p_complex: YHR108W cycle accumulation sec acc kar2p complex | 150 H2O + 150 ATP + YHR108W_misf2 -> 150 H+ + 150 phosphate + 150 ADP + YHR108W_misfolding_acc | endoplasmic reticulum | - | - | -
YHR108W_ERAD7C_sec_Dsk2p_Rad23p_Uba1p_complex: YHR108W ERAD sec Dsk2p Rad23p Uba1p complex | YHR108W_misf_G6 -> YHR108W_misfolding | cytoplasm | - | - | -
YHR108W_degradation_misfolding_c | YHR108W_misfolding -> YHR108W_subunit | cytoplasm | - | - | -
r_YHR108W_subunit_degradation | 760 H2O + 760 ATP + YHR108W_subunit -> 760 H+ + 760 phosphate + 37 L-glutamate + 11 L-methionine + 50 L-alanine + 32 L-glutamine + 760 ADP + 28 L-aspartate + 25 L-glycine + 19 L-arginine + 49 L-asparagine + 57 L-serine + 3 L-cysteine + 11 L-histidine + 34 L-isoleucine + 34 L-proline + 30 L-threonine + 3 L-tryptophan + 10 L-tyrosine + 70 L-leucine + 40 L-lysine + 19 L-phenylalanine + 24 L-valine | cytoplasm | - | - | -
YHR108W_COPII_normal_ERGL1A_sec_Sec12p_Sar1p_Sec23p_Sec24p_Erv29p_Bet1p_Bos1p_complex: YHR108W_s_COPII_normal_ERGL1A_sec_Sec12p_Sar1p_Sec23p_Sec24p_Erv29p_Bet1p_Bos1p_complex Pre budding complex forming for soluble proteins | H2O + GTP + YHR108W -> H+ + phosphate + GDP + YHR108W_COP_coated | endoplasmic reticulum | - | - | -
YHR108W_Mature: YHR108W Mature | YHR108W -> YHR108W_mature | Golgi | - | - | -
YHR108W_transportFromGolgiToOthercompartment: YHR108W mature transportFromGolgiToOthercompartment | YHR108W_mature -> YHR108W_folding | Golgi | - | - | -
YHR188C_DSB_sec_BIP_NEFS_complex: YHR188C_DSB_PDI_BIP_NEFS_complex Formation of folding complex with Kar2ATP and disulfide bond formation | 15.275 H2O + 15.275 ATP + YHR188C -> 15.275 H+ + 15.275 phosphate + 15.275 ADP + YHR188C_Kar2ATPcplx | endoplasmic reticulum | - | - | -
YHR188C_GPIRIII_sec_Per1p_complex: YHR188C_DSB_GPI_removal of the unsaturated acyl chain at the sn-2 position of diacylglycerol to form lyso-GPI_Per1p | H2O + YHR188C_DSB_GPI_G2 -> oleate + YHR188C_DSB_GPI_G3 | endoplasmic reticulum | - | - | -
YHR188C_GPIRIV_sec_Gup1p_complex: YHR188C_DSB_GPI_C26 saturated acyl chain is transferred to the sn-2 position_Gup1p | hexacosanoyl-CoA + YHR188C_DSB_GPI_G3 -> H+ + CoA + YHR188C_DSB_GPI_G4 | endoplasmic reticulum | - | - | -
YHR188C_degradation_misfolding_c | YHR188C_misfolding -> YHR188C_subunit | cytoplasm | - | - | -
r_YHR188C_subunit_degradation | 768 H2O + 768 ATP + YHR188C_subunit -> 768 H+ + 768 phosphate + 31 L-glutamate + 16 L-methionine + 33 L-alanine + 21 L-glutamine + 768 ADP + 41 L-aspartate + 27 L-glycine + 25 L-arginine + 26 L-asparagine + 55 L-serine + 8 L-cysteine + 13 L-histidine + 32 L-isoleucine + 37 L-proline + 45 L-threonine + 8 L-tryptophan + 20 L-tyrosine + 71 L-leucine + 27 L-lysine + 33 L-phenylalanine + 23 L-valine | cytoplasm | - | - | -
YHR188C_GLNG_Golgi_N_linked_glycosylation_I_sec_Och1p_complex: YHR188C DSB GPI G6 M8 GLNG Golgi N linked glycosylation I sec Och1p complex | GDP-alpha-D-mannose + YHR188C_DSB_GPI_G6_M8 -> GDP + YHR188C_DSB_GPI_G6_M8_GNG_G1 | Golgi | - | - | -
YHR188C_GLNG_Golgi_N_linked_glycosylation_II_sec_MPOLI_complex: YHR188C DSB GPI G6 M8 GLNG Golgi N linked glycosylation II sec MPOLI complex | 9 GDP-alpha-D-mannose + YHR188C_DSB_GPI_G6_M8_GNG_G1 -> 9 GDP + YHR188C_DSB_GPI_G6_M8_GNG_G2 | Golgi | - | - | -
YHR188C_GLNG_Golgi_N_linked_glycosylation_III_sec_MPoLII_complex: YHR188C DSB GPI G6 M8 GLNG Golgi N linked glycosylation III sec MPoLII complex | 30 GDP-alpha-D-mannose + YHR188C_DSB_GPI_G6_M8_GNG_G2 -> 30 GDP + YHR188C_DSB_GPI_G6_M8_GNG_G3 | Golgi | - | - | -
YHR188C_GLNG_Golgi_N_linked_glycosylation_II_sec_Mnn1p_Mnn2p_Mnn5p_complex: YHR188C DSB GPI G6 M8 GLNG Golgi N linked glycosylation II sec Mnn1p Mnn2p Mnn5p complex | GDP-alpha-D-mannose + YHR188C_DSB_GPI_G6_M8_GNG_G3 -> GDP + YHR188C_DSB_GPI_G6_M8_GNG_G4 | Golgi | - | - | -
YHR188C_Mature: YHR188C_DSB_GPI_G6_M8_GNG_G4 Mature | YHR188C_DSB_GPI_G6_M8_GNG_G4 -> YHR188C_DSB_GPI_G6_M8_GNG_G4_mature | Golgi | - | - | -
YHR204W_degradation_misfolding_c | YHR204W_misfolding -> YHR204W_subunit | cytoplasm | - | - | -
r_YHR204W_subunit_degradation | 1008 H2O + 1008 ATP + YHR204W_subunit -> 1008 H+ + 1008 phosphate + 54 L-glutamate + 18 L-methionine + 42 L-alanine + 20 L-glutamine + 1008 ADP + 53 L-aspartate + 39 L-glycine + 32 L-arginine + 39 L-asparagine + 53 L-serine + 8 L-cysteine + 18 L-histidine + 50 L-isoleucine + 47 L-proline + 50 L-threonine + 11 L-tryptophan + 35 L-tyrosine + 83 L-leucine + 39 L-lysine + 54 L-phenylalanine + 32 L-valine | cytoplasm | - | - | -